One subsystem of 33036.0 (lanl/friendlyNets), a genome-scale metabolic model of Anaerococcus tetradius: 12 reactions and 8 genes.
The model file names no subsystems; reactions are grouped by the subsystem or pathway that their identifiers have in BiGG, VMH, KEGG or MetaCyc, so a group may be only a fragment of its pathway.

- 1-Hydroxy-2-methyl-2-butenyl 4-diphosphate + NADH + H+ => H2O + NAD + DMAPP in the cytosol. 1-hydroxy-2-methyl-2-(E)-butenyl 4-diphosphate reductase (dmpp) (EC 1.17.1.2), encoded by WP_060929503.1.
- Isopentenyldiphosphate <=> DMAPP in the cytosol. Isopentenyl-diphosphate delta3-delta2-isomerase (EC 5.3.3.2), encoded by WP_004837612.1.
- Isopentenyldiphosphate + DMAPP => PPi + H+ + Geranyldiphosphate in the cytosol. Dimethylallyl-diphosphate:isopentenyl-diphosphate (EC 2.5.1.1), no gene assigned.
- Geranyldiphosphate + Isopentenyldiphosphate => PPi + H+ + Farnesyldiphosphate in the cytosol. Geranyl-diphosphate:isopentenyl-diphosphate geranyltrans-transferase (EC 2.5.1.10), encoded by WP_060929495.1.
- 4 Isopentenyldiphosphate + Farnesyldiphosphate => 4 PPi + 4 H+ + all-trans-Heptaprenyl diphosphate in the cytosol. (2E,6E)-farnesyl-diphosphate:isopentenyl-diphosphate farnesyltranstransferase (adding 4 isopentenyl units) (EC 2.5.1.30), encoded by WP_004836476.1 or WP_060929325.1.
- 2-C-methyl-D-erythritol4-phosphate + CTP => PPi + 4--cytidine5-diphospho-2-C-methyl-D-erythritol in the cytosol. CTP: 2-C-Methyl-D-erythritol 4-phosphate cytidylyltransferase (EC 2.7.7.60), encoded by WP_060929055.1.
- 4--cytidine5-diphospho-2-C-methyl-D-erythritol + ATP => ADP + H+ + 2-phospho-4--cytidine5-diphospho-2-C-methyl-D-erythritol in the cytosol. ATP:4-(Cytidine 5'-diphospho)-2-C-methyl-D-erythritol 2-phosphotransferase (EC 2.7.1.148), encoded by WP_060929332.1.
- 2-phospho-4--cytidine5-diphospho-2-C-methyl-D-erythritol <=> 2-C-methyl-D-erythritol2-4-cyclodiphosphate + CMP in the cytosol. 2-Phospho-4-(cytidine 5'-diphospho)-2-C-methyl-D-erythritol CMP-lyase (cyclizing) (EC 4.6.1.12), encoded by WP_060929056.1.
- NADPH + H+ + 1-Hydroxy-2-methyl-2-butenyl 4-diphosphate => H2O + NADP + Isopentenyldiphosphate in the cytosol. isopentenyl-diphosphate:NAD(P)+ oxidoreductase (EC 1.17.1.2), encoded by WP_060929503.1.
- 7 Isopentenyldiphosphate + trans,trans,cis-Geranylgeranyl diphosphate => 7 PPi + 7 H+ + Bactoprenyl diphosphate in the cytosol. (2E,6E)-farnesyl-diphosphate:isopentenyl-diphosphate cistransferase (adding 8 isopentenyl units) (EC 2.5.1.31), no gene assigned.
- 2 NADPH + 2 H+ + HMG-CoA => Mevalonic acid + 2 NADP + CoA in the cytosol. (R)-Mevalonate:NADP+ oxidoreductase (CoA acylating) (EC 1.1.1.34), no gene assigned.
- ATP + H+ + Isopentenyl phosphate => ADP + Isopentenyldiphosphate in the cytosol. isopentenyl phosphate kinase (EC 2.7.4.-, 2.7.4.26), no gene assigned.

Subsystem: Terpenoid backbone biosynthesis